A KEGG organism pathway
Organism: Kaistella daneshvariae (Prokaryotes > Bacteria > Bacteroidota > Kaistella)
Projected from a reference pathway through KEGG orthologs, so not all of it need apply to this organism.
Only part of this genome's gene assignments is listed here.

## Reaction sequence 1
1) Acetyl-[acyl-carrier protein] + Malonyl-[acyl-carrier protein] => Acetoacetyl-[acp]. Acetyl-[acyl-carrier protein] + Malonyl-[acyl-carrier protein] <=> Acetoacetyl-[acp] + CO2 + Acyl-carrier protein (R04355, EC 2.3.1.179, 2.3.1.41). Catalysed by 3-oxoacyl-[acyl-carrier-protein] synthase I: EIB71_08835; 3-oxoacyl-[acyl-carrier-protein] synthase II: fabF (EIB71_05970).
2) Acetoacetyl-[acp] => (3R)-3-Hydroxybutanoyl-[acyl-carrier protein]. (3R)-3-Hydroxybutanoyl-[acyl-carrier protein] + NADP+ <=> Acetoacetyl-[acp] + NADPH + H+ (R04533, EC 1.1.1.100). Catalysed by 3-oxoacyl-[acyl-carrier protein] reductase: fabG (EIB71_04555), EIB71_09490.
3) (3R)-3-Hydroxybutanoyl-[acyl-carrier protein] => But-2-enoyl-[acyl-carrier protein]. (3R)-3-Hydroxybutanoyl-[acyl-carrier protein] <=> But-2-enoyl-[acyl-carrier protein] + H2O (R04428, EC 4.2.1.59). Catalysed by 3-hydroxyacyl-[acyl-carrier-protein] dehydratase: EIB71_08840; UDP-3-O-[3-hydroxymyristoyl] N-acetylglucosamine deacetylase / 3-hydroxyacyl-[acyl-carrier-protein] dehydratase: EIB71_02225.
4) But-2-enoyl-[acyl-carrier protein] => Butyryl-[acp]. Butyryl-[acp] + NAD+ <=> But-2-enoyl-[acyl-carrier protein] + NADH + H+ (R04429, EC 1.3.1.9). Catalysed by enoyl-[acyl-carrier protein] reductase I: EIB71_03775; enoyl-[acyl-carrier protein] reductase II: EIB71_07930. Alternatively: Butyryl-[acp] + NADP+ <=> But-2-enoyl-[acyl-carrier protein] + NADPH + H+ (R04430, EC 1.3.1.10, 1.3.1.104). Catalysed by enoyl-[acyl-carrier protein] reductase I: EIB71_03775; enoyl-[acyl-carrier protein] reductase III: EIB71_08845.
5) Butyryl-[acp] + Malonyl-[acyl-carrier protein] => 3-Oxohexanoyl-[acp]. Butyryl-[acp] + Malonyl-[acyl-carrier protein] <=> 3-Oxohexanoyl-[acp] + CO2 + Acyl-carrier protein (R04952, EC 2.3.1.179, 2.3.1.41). Catalysed by 3-oxoacyl-[acyl-carrier-protein] synthase I: EIB71_08835; 3-oxoacyl-[acyl-carrier-protein] synthase II: fabF.
6) 3-Oxohexanoyl-[acp] => (3R)-3-Hydroxyhexanoyl-[acyl-carrier protein]. (3R)-3-Hydroxyhexanoyl-[acyl-carrier protein] + NADP+ <=> 3-Oxohexanoyl-[acp] + NADPH + H+ (R04953, EC 1.1.1.100). Catalysed by 3-oxoacyl-[acyl-carrier protein] reductase: fabG, EIB71_09490.
7) (3R)-3-Hydroxyhexanoyl-[acyl-carrier protein] => trans-Hex-2-enoyl-[acp]. (3R)-3-Hydroxyhexanoyl-[acyl-carrier protein] <=> trans-Hex-2-enoyl-[acp] + H2O (R04954, EC 4.2.1.59). Catalysed by 3-hydroxyacyl-[acyl-carrier-protein] dehydratase: EIB71_08840; UDP-3-O-[3-hydroxymyristoyl] N-acetylglucosamine deacetylase / 3-hydroxyacyl-[acyl-carrier-protein] dehydratase: EIB71_02225.
8) trans-Hex-2-enoyl-[acp] => Hexanoyl-[acp]. Hexanoyl-[acp] + NAD+ <=> trans-Hex-2-enoyl-[acp] + NADH + H+ (R04955, EC 1.3.1.9). Catalysed by enoyl-[acyl-carrier protein] reductase I: EIB71_03775; enoyl-[acyl-carrier protein] reductase II: EIB71_07930. Alternatively: Hexanoyl-[acp] + NADP+ <=> trans-Hex-2-enoyl-[acp] + NADPH + H+ (R04956, EC 1.3.1.10, 1.3.1.104). Catalysed by enoyl-[acyl-carrier protein] reductase I: EIB71_03775; enoyl-[acyl-carrier protein] reductase III: EIB71_08845.
9) Hexanoyl-[acp] + Malonyl-[acyl-carrier protein] => 3-Oxooctanoyl-[acp]. Hexanoyl-[acp] + Malonyl-[acyl-carrier protein] <=> 3-Oxooctanoyl-[acp] + CO2 + Acyl-carrier protein (R04957, EC 2.3.1.179, 2.3.1.41). Catalysed by 3-oxoacyl-[acyl-carrier-protein] synthase I: EIB71_08835; 3-oxoacyl-[acyl-carrier-protein] synthase II: fabF.
10) 3-Oxooctanoyl-[acp] => (3R)-3-Hydroxyoctanoyl-[acyl-carrier protein]. (3R)-3-Hydroxyoctanoyl-[acyl-carrier protein] + NADP+ <=> 3-Oxooctanoyl-[acp] + NADPH + H+ (R04536, EC 1.1.1.100). Catalysed by 3-oxoacyl-[acyl-carrier protein] reductase: fabG, EIB71_09490.
11) (3R)-3-Hydroxyoctanoyl-[acyl-carrier protein] => trans-Oct-2-enoyl-[acp]. (3R)-3-Hydroxyoctanoyl-[acyl-carrier protein] <=> trans-Oct-2-enoyl-[acp] + H2O (R04537, EC 4.2.1.59). Catalysed by 3-hydroxyacyl-[acyl-carrier-protein] dehydratase: EIB71_08840; UDP-3-O-[3-hydroxymyristoyl] N-acetylglucosamine deacetylase / 3-hydroxyacyl-[acyl-carrier-protein] dehydratase: EIB71_02225.
12) trans-Oct-2-enoyl-[acp] => Octanoyl-[acp]. Octanoyl-[acp] + NAD+ <=> trans-Oct-2-enoyl-[acp] + NADH + H+ (R04958, EC 1.3.1.9). Catalysed by enoyl-[acyl-carrier protein] reductase I: EIB71_03775; enoyl-[acyl-carrier protein] reductase II: EIB71_07930. Alternatively: Octanoyl-[acp] + NADP+ <=> trans-Oct-2-enoyl-[acp] + NADPH + H+ (R04959, EC 1.3.1.10, 1.3.1.104). Catalysed by enoyl-[acyl-carrier protein] reductase I: EIB71_03775; enoyl-[acyl-carrier protein] reductase III: EIB71_08845.
13) Octanoyl-[acp] + Malonyl-[acyl-carrier protein] => 3-Oxodecanoyl-[acp]. Octanoyl-[acp] + Malonyl-[acyl-carrier protein] <=> 3-Oxodecanoyl-[acp] + CO2 + Acyl-carrier protein (R04960, EC 2.3.1.179, 2.3.1.41). Catalysed by 3-oxoacyl-[acyl-carrier-protein] synthase I: EIB71_08835; 3-oxoacyl-[acyl-carrier-protein] synthase II: fabF.
14) 3-Oxodecanoyl-[acp] => (3R)-3-Hydroxydecanoyl-[acyl-carrier protein]. (3R)-3-Hydroxydecanoyl-[acyl-carrier protein] + NADP+ <=> 3-Oxodecanoyl-[acp] + NADPH (R04534, EC 1.1.1.100). Catalysed by 3-oxoacyl-[acyl-carrier protein] reductase: fabG, EIB71_09490.
15) (3R)-3-Hydroxydecanoyl-[acyl-carrier protein] => trans-Dec-2-enoyl-[acp]. (3R)-3-Hydroxydecanoyl-[acyl-carrier protein] <=> trans-Dec-2-enoyl-[acp] + H2O (R04535, EC 4.2.1.59). Catalysed by 3-hydroxyacyl-[acyl-carrier-protein] dehydratase: EIB71_08840; UDP-3-O-[3-hydroxymyristoyl] N-acetylglucosamine deacetylase / 3-hydroxyacyl-[acyl-carrier-protein] dehydratase: EIB71_02225.
16) trans-Dec-2-enoyl-[acp] => Decanoyl-[acp]. Decanoyl-[acp] + NAD+ <=> trans-Dec-2-enoyl-[acp] + NADH + H+ (R04961, EC 1.3.1.9). Catalysed by enoyl-[acyl-carrier protein] reductase I: EIB71_03775; enoyl-[acyl-carrier protein] reductase II: EIB71_07930. Alternatively: Decanoyl-[acp] + NADP+ <=> trans-Dec-2-enoyl-[acp] + NADPH + H+ (R04962, EC 1.3.1.10, 1.3.1.104). Catalysed by enoyl-[acyl-carrier protein] reductase I: EIB71_03775; enoyl-[acyl-carrier protein] reductase III: EIB71_08845.
17) Decanoyl-[acp] + Malonyl-[acyl-carrier protein] => 3-Oxododecanoyl-[acp]. Decanoyl-[acp] + Malonyl-[acyl-carrier protein] <=> 3-Oxododecanoyl-[acp] + CO2 + Acyl-carrier protein (R04963, EC 2.3.1.179, 2.3.1.41). Catalysed by 3-oxoacyl-[acyl-carrier-protein] synthase I: EIB71_08835; 3-oxoacyl-[acyl-carrier-protein] synthase II: fabF.
18) 3-Oxododecanoyl-[acp] => (3R)-3-Hydroxydodecanoyl-[acyl-carrier protein]. (3R)-3-Hydroxydodecanoyl-[acyl-carrier protein] + NADP+ <=> 3-Oxododecanoyl-[acp] + NADPH + H+ (R04964, EC 1.1.1.100). Catalysed by 3-oxoacyl-[acyl-carrier protein] reductase: fabG, EIB71_09490.
19) (3R)-3-Hydroxydodecanoyl-[acyl-carrier protein] => trans-Dodec-2-enoyl-[acp]. (3R)-3-Hydroxydodecanoyl-[acyl-carrier protein] <=> trans-Dodec-2-enoyl-[acp] + H2O (R04965, EC 4.2.1.59). Catalysed by 3-hydroxyacyl-[acyl-carrier-protein] dehydratase: EIB71_08840; UDP-3-O-[3-hydroxymyristoyl] N-acetylglucosamine deacetylase / 3-hydroxyacyl-[acyl-carrier-protein] dehydratase: EIB71_02225.
20) trans-Dodec-2-enoyl-[acp] => Dodecanoyl-[acyl-carrier protein]. Dodecanoyl-[acyl-carrier protein] + NAD+ <=> trans-Dodec-2-enoyl-[acp] + NADH + H+ (R04724, EC 1.3.1.9). Catalysed by enoyl-[acyl-carrier protein] reductase I: EIB71_03775; enoyl-[acyl-carrier protein] reductase II: EIB71_07930. Alternatively: Dodecanoyl-[acyl-carrier protein] + NADP+ <=> trans-Dodec-2-enoyl-[acp] + NADPH + H+ (R04725, EC 1.3.1.10, 1.3.1.104). Catalysed by enoyl-[acyl-carrier protein] reductase I: EIB71_03775; enoyl-[acyl-carrier protein] reductase III: EIB71_08845.
21) Dodecanoyl-[acyl-carrier protein] + Malonyl-[acyl-carrier protein] => 3-Oxotetradecanoyl-[acp]. Dodecanoyl-[acyl-carrier protein] + Malonyl-[acyl-carrier protein] <=> 3-Oxotetradecanoyl-[acp] + CO2 + Acyl-carrier protein (R04726, EC 2.3.1.179, 2.3.1.41). Catalysed by 3-oxoacyl-[acyl-carrier-protein] synthase I: EIB71_08835; 3-oxoacyl-[acyl-carrier-protein] synthase II: fabF.
22) 3-Oxotetradecanoyl-[acp] => (3R)-3-Hydroxytetradecanoyl-[acyl-carrier protein]. (3R)-3-Hydroxytetradecanoyl-[acyl-carrier protein] + NADP+ <=> 3-Oxotetradecanoyl-[acp] + NADPH + H+ (R04566, EC 1.1.1.100). Catalysed by 3-oxoacyl-[acyl-carrier protein] reductase: fabG, EIB71_09490.
23) (3R)-3-Hydroxytetradecanoyl-[acyl-carrier protein] => trans-Tetradec-2-enoyl-[acp]. (3R)-3-Hydroxytetradecanoyl-[acyl-carrier protein] <=> trans-Tetradec-2-enoyl-[acp] + H2O (R04568, EC 4.2.1.59). Catalysed by 3-hydroxyacyl-[acyl-carrier-protein] dehydratase: EIB71_08840; UDP-3-O-[3-hydroxymyristoyl] N-acetylglucosamine deacetylase / 3-hydroxyacyl-[acyl-carrier-protein] dehydratase: EIB71_02225.
24) trans-Tetradec-2-enoyl-[acp] => Tetradecanoyl-[acp]. Tetradecanoyl-[acp] + NAD+ <=> trans-Tetradec-2-enoyl-[acp] + NADH + H+ (R04966, EC 1.3.1.9). Catalysed by enoyl-[acyl-carrier protein] reductase I: EIB71_03775; enoyl-[acyl-carrier protein] reductase II: EIB71_07930. Alternatively: Tetradecanoyl-[acp] + NADP+ <=> trans-Tetradec-2-enoyl-[acp] + NADPH + H+ (R04967, EC 1.3.1.10, 1.3.1.104). Catalysed by enoyl-[acyl-carrier protein] reductase I: EIB71_03775; enoyl-[acyl-carrier protein] reductase III: EIB71_08845.
25) Tetradecanoyl-[acp] + Malonyl-[acyl-carrier protein] => 3-Oxohexadecanoyl-[acp]. Tetradecanoyl-[acp] + Malonyl-[acyl-carrier protein] <=> 3-Oxohexadecanoyl-[acp] + CO2 + Acyl-carrier protein (R04968, EC 2.3.1.179, 2.3.1.41). Catalysed by 3-oxoacyl-[acyl-carrier-protein] synthase I: EIB71_08835; 3-oxoacyl-[acyl-carrier-protein] synthase II: fabF.
26) 3-Oxohexadecanoyl-[acp] => (3R)-3-Hydroxypalmitoyl-[acyl-carrier protein]. (3R)-3-Hydroxypalmitoyl-[acyl-carrier protein] + NADP+ <=> 3-Oxohexadecanoyl-[acp] + NADPH + H+ (R04543, EC 1.1.1.100). Catalysed by 3-oxoacyl-[acyl-carrier protein] reductase: fabG, EIB71_09490.
27) (3R)-3-Hydroxypalmitoyl-[acyl-carrier protein] => trans-Hexadec-2-enoyl-[acp]. (3R)-3-Hydroxypalmitoyl-[acyl-carrier protein] <=> trans-Hexadec-2-enoyl-[acp] + H2O (R04544, EC 4.2.1.59). Catalysed by 3-hydroxyacyl-[acyl-carrier-protein] dehydratase: EIB71_08840; UDP-3-O-[3-hydroxymyristoyl] N-acetylglucosamine deacetylase / 3-hydroxyacyl-[acyl-carrier-protein] dehydratase: EIB71_02225.
28) trans-Hexadec-2-enoyl-[acp] => Hexadecanoyl-[acp]. Hexadecanoyl-[acp] + NAD+ <=> trans-Hexadec-2-enoyl-[acp] + NADH + H+ (R04969, EC 1.3.1.9). Catalysed by enoyl-[acyl-carrier protein] reductase I: EIB71_03775; enoyl-[acyl-carrier protein] reductase II: EIB71_07930. Alternatively: Hexadecanoyl-[acp] + NADP+ <=> trans-Hexadec-2-enoyl-[acp] + NADPH + H+ (R04970, EC 1.3.1.10, 1.3.1.104). Catalysed by enoyl-[acyl-carrier protein] reductase I: EIB71_03775; enoyl-[acyl-carrier protein] reductase III: EIB71_08845.

## Reaction sequence 2 (genes listed for only part of it)
1) Acetyl-CoA => Malonyl-CoA. ATP + Acetyl-CoA + HCO3- <=> ADP + Orthophosphate + Malonyl-CoA (R00742, EC 6.4.1.2). Catalysed by acetyl-CoA carboxylase, biotin carboxylase subunit: accC (EIB71_06930); acetyl-CoA carboxylase carboxyl transferase subunit alpha: EIB71_06965; acetyl-CoA carboxylase carboxyl transferase subunit beta: accD (EIB71_04125); acetyl-CoA carboxylase biotin carboxyl carrier protein: accB (EIB71_06925).
2) Malonyl-CoA => Malonyl-[acyl-carrier protein]. Malonyl-CoA + Acyl-carrier protein <=> CoA + Malonyl-[acyl-carrier protein] (R01626, EC 2.3.1.39). Catalysed by [acyl-carrier-protein] S-malonyltransferase: fabD (EIB71_03395).
3) From the substrate of step 1: Acetyl-CoA => Acetyl-[acyl-carrier protein]. Reaction R01624.
4) Acetyl-[acyl-carrier protein] + Malonyl-[acyl-carrier protein] => Acetoacetyl-[acp]. Reaction R04355 (EIB71_08835, fabF), as in step 1 of reaction sequence 1.
* Alternative to steps 3-4: Acetyl-CoA + Malonyl-[acyl-carrier protein] => Acetoacetyl-[acp]. Acetyl-CoA + Malonyl-[acyl-carrier protein] <=> Acetoacetyl-[acp] + CoA + CO2 (R10707, EC 2.3.1.180). Catalysed by 3-oxoacyl-[acyl-carrier-protein] synthase III: EIB71_01275, EIB71_10045.

## Further reactions
* (S)-3-Hydroxyhexadecanoyl-CoA <=> 3-Oxopalmitoyl-CoA. (S)-3-Hydroxyhexadecanoyl-CoA + NAD+ <=> 3-Oxopalmitoyl-CoA + NADH + H+ (R04737, EC 1.1.1.35). Catalysed by 3-hydroxyacyl-CoA dehydrogenase: EIB71_11245.
* 3-Oxopalmitoyl-CoA <=> Tetradecanoyl-CoA + Acetyl-CoA. Tetradecanoyl-CoA + Acetyl-CoA <=> CoA + 3-Oxopalmitoyl-CoA (R03991, EC 2.3.1.16). Catalysed by acetyl-CoA acyltransferase: EIB71_11255.
* (S)-3-Hydroxytetradecanoyl-CoA <=> 3-Oxotetradecanoyl-CoA. (S)-3-Hydroxytetradecanoyl-CoA + NAD+ <=> 3-Oxotetradecanoyl-CoA + NADH (R04739, EC 1.1.1.35). Catalysed by 3-hydroxyacyl-CoA dehydrogenase: EIB71_11245.
* 3-Oxotetradecanoyl-CoA <=> Lauroyl-CoA + Acetyl-CoA. Lauroyl-CoA + Acetyl-CoA <=> CoA + 3-Oxotetradecanoyl-CoA (R03858, EC 2.3.1.16). Catalysed by acetyl-CoA acyltransferase: EIB71_11255.
* (S)-3-Hydroxydodecanoyl-CoA <=> 3-Oxododecanoyl-CoA. (S)-3-Hydroxydodecanoyl-CoA + NAD+ <=> 3-Oxododecanoyl-CoA + NADH + H+ (R04741, EC 1.1.1.35). Catalysed by 3-hydroxyacyl-CoA dehydrogenase: EIB71_11245.
* 3-Oxododecanoyl-CoA <=> Decanoyl-CoA + Acetyl-CoA. Decanoyl-CoA + Acetyl-CoA <=> CoA + 3-Oxododecanoyl-CoA (R04742, EC 2.3.1.16). Catalysed by acetyl-CoA acyltransferase: EIB71_11255.
* (S)-Hydroxydecanoyl-CoA <=> 3-Oxodecanoyl-CoA. (S)-Hydroxydecanoyl-CoA + NAD+ <=> 3-Oxodecanoyl-CoA + NADH + H+ (R04743, EC 1.1.1.35). Catalysed by 3-hydroxyacyl-CoA dehydrogenase: EIB71_11245.
* 3-Oxodecanoyl-CoA <=> Octanoyl-CoA + Acetyl-CoA. Octanoyl-CoA + Acetyl-CoA <=> CoA + 3-Oxodecanoyl-CoA (R03778, EC 2.3.1.16). Catalysed by acetyl-CoA acyltransferase: EIB71_11255.
* (S)-3-Hydroxyoctanoyl-CoA <=> 3-Oxooctanoyl-CoA. (S)-3-Hydroxyoctanoyl-CoA + NAD+ <=> 3-Oxooctanoyl-CoA + NADH + H+ (R04745, EC 1.1.1.35). Catalysed by 3-hydroxyacyl-CoA dehydrogenase: EIB71_11245.
* 3-Oxooctanoyl-CoA <=> Hexanoyl-CoA + Acetyl-CoA. Hexanoyl-CoA + Acetyl-CoA <=> CoA + 3-Oxooctanoyl-CoA (R04747, EC 2.3.1.16). Catalysed by acetyl-CoA acyltransferase: EIB71_11255.
* (S)-Hydroxyhexanoyl-CoA <=> 3-Oxohexanoyl-CoA. (S)-Hydroxyhexanoyl-CoA + NAD+ <=> 3-Oxohexanoyl-CoA + NADH + H+ (R04748, EC 1.1.1.35). Catalysed by 3-hydroxyacyl-CoA dehydrogenase: EIB71_11245.
* 3-Oxohexanoyl-CoA <=> Butanoyl-CoA + Acetyl-CoA. Acetyl-CoA + Butanoyl-CoA <=> CoA + 3-Oxohexanoyl-CoA (R01177, EC 2.3.1.16, 2.3.1.9). Catalysed by acetyl-CoA C-acetyltransferase: EIB71_11150; acetyl-CoA acyltransferase: EIB71_11255.
* (S)-3-Hydroxybutanoyl-CoA <=> Acetoacetyl-CoA. (S)-3-Hydroxybutanoyl-CoA + NAD+ <=> Acetoacetyl-CoA + NADH + H+ (R01975, EC 1.1.1.35). Catalysed by 3-hydroxyacyl-CoA dehydrogenase: EIB71_11245.
* Acetoacetyl-CoA <=> Acetyl-CoA. 2 Acetyl-CoA <=> CoA + Acetoacetyl-CoA (R00238, EC 2.3.1.16, 2.3.1.9). Catalysed by acetyl-CoA C-acetyltransferase: EIB71_11150; acetyl-CoA acyltransferase: EIB71_11255.
* Hexadecanoic acid => Palmitoyl-CoA. ATP + Hexadecanoic acid + CoA <=> AMP + Palmitoyl-CoA + Diphosphate (R01280, EC 6.2.1.3). Catalysed by long-chain-fatty-acid---CoA ligase: EIB71_02020, EIB71_10795.
* Hexadecanoyl-[acp] => 3-Oxostearoyl-[acp]. Hexadecanoyl-[acp] + Malonyl-[acyl-carrier protein] <=> 3-Oxostearoyl-[acp] + Acyl-carrier protein + CO2 (R07762, EC 2.3.1.179, 2.3.1.41). Catalysed by 3-oxoacyl-[acyl-carrier-protein] synthase I: EIB71_08835; 3-oxoacyl-[acyl-carrier-protein] synthase II: fabF.
* 3-Oxostearoyl-[acp] => (3R)-3-Hydroxyoctadecanoyl-[acyl-carrier protein]. 3-Oxostearoyl-[acp] + NADPH + H+ <=> (3R)-3-Hydroxyoctadecanoyl-[acyl-carrier protein] + NADP+ (R07763, EC 1.1.1.100). Catalysed by 3-oxoacyl-[acyl-carrier protein] reductase: fabG, EIB71_09490.
* (3R)-3-Hydroxyoctadecanoyl-[acyl-carrier protein] => (2E)-Octadecenoyl-[acp]. (3R)-3-Hydroxyoctadecanoyl-[acyl-carrier protein] <=> (2E)-Octadecenoyl-[acp] + H2O (R07764, EC 2.3.1.-, 4.2.1.-). Catalysed by 3-hydroxyacyl-[acyl-carrier-protein] dehydratase: EIB71_08840.
* (2E)-Octadecenoyl-[acp] => Octadecanoyl-[acyl-carrier protein]. (2E)-Octadecenoyl-[acp] + NADH + H+ <=> Octadecanoyl-[acyl-carrier protein] + NAD+ (R07765, EC 1.3.1.9). Catalysed by enoyl-[acyl-carrier protein] reductase I: EIB71_03775; enoyl-[acyl-carrier protein] reductase II: EIB71_07930.
* Links Octadecanoyl-[acyl-carrier protein] and Oleoyl-[acyl-carrier protein]. Octadecanoyl-[acyl-carrier protein] + 2 Reduced ferredoxin + Oxygen + 2 H+ <=> Oleoyl-[acyl-carrier protein] + 2 Oxidized ferredoxin + 2 H2O (R03370, EC 1.14.19.2). Catalysed by acyl-[acyl-carrier protein] desaturase: EIB71_10235.
* Links Stearoyl-CoA and Oleoyl-CoA. Stearoyl-CoA + 2 Ferrocytochrome b5 + Oxygen + 2 H+ <=> Oleoyl-CoA + 2 Ferricytochrome b5 + 2 H2O (R02222, EC 1.14.19.1). Catalysed by stearoyl-CoA desaturase (Delta-9 desaturase): EIB71_07680.

Name of this pathway: Fatty acid metabolism - Kaistella daneshvariae
KEGG pathway kda01212
Class: Pathway map

## Modules complete in this genome
* beta-Oxidation, acyl-CoA synthesis (M00086)
* Fatty acid biosynthesis, initiation (M00082)
* Fatty acid biosynthesis, elongation (M00083)
